1206745.3 (emmamglass/PATHGENN): Biotin metabolism
Organism: Helicobacter cinaedi CCUG 18818 = ATCC BAA-847
7 reactions and 7 genes.
The model file names no subsystems; reactions are grouped by the subsystem or pathway that their identifiers have in BiGG, VMH, KEGG or MetaCyc, so a group may be only a fragment of its pathway.
The model names genes by KEGG entries, such as hcb:HCBAA847_2297. These are probably homologs, not this organism's own genes.

1. Pimelyl-[Acyl-Carrier Protein] Methyl Ester Hydrolase, EC 3.1.1.85
   O-[S-(6-methoxycarbonylhexanoyl)pantetheine-4'-phosphoryl]-L-serine(1-) residue + H2O <-> 7-Hydroxy-7-oxoheptanoyl-[acyl-carrier protein] + Methanol  (cytosol)
   Genes: hcb:HCBAA847_2297

2. S-Adenosyl-L-Methionine:Malonyl-Coa O-Methyltransferase, EC 2.1.1.197
   Malonyl-CoA + S-Adenosyl-L-methionine <-> Malonyl-CoA methyl ester + S-Adenosyl-homocysteine  (cytosol)
   Genes: hcb:HCBAA847_2298 or lha:LHA_0828

3. Biotin:CoA ligase (AMP-forming), EC 6.2.1.11, 6.3.4.10, 6.3.4.11
   BIOT + ATP -> Biotinyl-5-AMP + PPi  (cytosol)
   Genes: hcb:HCBAA847_1306

4. Biotinyl-5'-AMP:apo-[carboxylase] ligase (AMP-forming), EC 6.3.4.10, 6.3.4.11, 6.3.4.15
   Apo-[carboxylase] + Biotinyl-5-AMP <-> AMP + 2 H+ + Holo-[carboxylase]  (cytosol)
   Genes: hcb:HCBAA847_1306

5. 6-Carboxyhexanoyl-Coa:L-Alanine C-Carboxyhexanoyltransferase (Decarboxylating), EC 2.3.1.47
   Pimeloyl-CoA + L-Alanine + H+ <-> 8-Amino-7-oxononanoate + CoA + CO2  (cytosol)
   Genes: hcb:HCBAA847_2296

6. 7,8-diaminonanoate transaminase, EC 2.6.1.62
   8-Amino-7-oxononanoate + S-Adenosyl-L-methionine <-> 7-8-Diaminononanoate + S-Adenosyl-4-methylthio-2-oxobutanoate  (cytosol)
   Genes: hcb:HCBAA847_2295

7. 7,8-Diaminononanoate:carbon-dioxide cyclo-ligase, EC 6.3.3.3
   ATP + CO2 + 7-8-Diaminononanoate -> Dethiobiotin + ADP + Phosphate + 3 H+  (cytosol)
   Genes: hcb:HCBAA847_2294